Thiamine metabolism in Bacillus cereus VDM034
Subsystem of AGORA2 Bacillus cereus VDM034, a genome-scale metabolic model of Bacillus cereus VDM034, version 2.01. It holds 17 reactions and 25 genes.

- 5-amino-1-(5-phospho-D-ribosyl)imidazole + Water -> 4-Amino-5-hydroxymethyl-2-methylpyrimidine + glycolaldehyde + 0.5 O2 + hydrogenphosphate in the cytosol. 4-amino-5-hydroxymethyl-2-methylpyrimidine synthetase, encoded by IKO_RS21965. MetaNetX MNXR80464.
- 4-Amino-5-hydroxymethyl-2-methylpyrimidine + ATP -> 4-Amino-2-methyl-5-phosphomethylpyrimidine + ADP + proton in the cytosol. hydroxymethylpyrimidine kinase (ATP) (EC 2.7.1.49), encoded by IKO_RS01285. MetaNetX MNXR2985.
- 4-Amino-2-methyl-5-phosphomethylpyrimidine + ATP -> 2-Methyl-4-amino-5-hydroxymethylpyrimidine diphosphate + ADP in the cytosol. phosphomethylpyrimidine kinase (EC 2.7.4.7), encoded by IKO_RS01285. MetaNetX MNXR69768.
- 2-Methyl-4-amino-5-hydroxymethylpyrimidine diphosphate + 4-Methyl-5-(2-phosphoethyl)-thiazole + proton -> Diphosphate + Thiamin monophosphate in the cytosol. thiamine-phosphate diphosphorylase (EC 2.5.1.3), encoded by IKO_RS27185. MetaNetX MNXR55960.
- ATP + Thiamin monophosphate -> ADP + Thiamine diphosphate in the cytosol. thiamine-phosphate kinase (EC 2.7.4.16), no gene assigned.
- Water + Thiamine diphosphate -> proton + hydrogenphosphate + Thiamin monophosphate in the cytosol. Thiamin Pyrophosphatase (EC 3.6.1.-, 3.6.1.15), encoded by WP_002165027.1. KEGG R00615; MetaNetX MNXR104756.
- 2-Methyl-4-amino-5-hydroxymethylpyrimidine diphosphate + 4-Methyl-5-[2-(phosphonooxy)ethyl]-1,3-thiazole-2-carboxylate + 2 proton <-> Carbon dioxide + Diphosphate + Thiamin monophosphate in the cytosol. Thiamine-phosphate diphosphorylase, encoded by 1053248.3.5617_5.peg.
- 5-amino-1-(5-phospho-D-ribosyl)imidazole + Water + Nicotinamide adenine dinucleotide -> 4-Amino-2-methyl-5-phosphomethylpyrimidine + 2 Formate + 3 proton + Nicotinamide adenine dinucleotide - reduced in the cytosol. 4-amino-2-methyl-5-phosphomethylpyrimidine synthetase, no gene assigned. MetaNetX MNXR68362.
- 5-amino-1-(5-phospho-D-ribosyl)imidazole + S-Adenosyl-L-methionine -> 4-Amino-2-methyl-5-phosphomethylpyrimidine + carbon monoxide + 5-Deoxyadenosine + Formate + 2 proton + L-methionine in the cytosol. 4-amino-2-methyl-5-phosphomethylpyrimidine synthetase, encoded by 1053248.3.4533_16.peg.
- Glycine + O2 -> Hydrogen peroxide + Iminoglycine in the cytosol. Glycine oxidase (EC 1.4.3.19), encoded by 1053248.3.229.peg. MetaNetX MNXR94114.
- 1-deoxy-D-xylulose 5-phosphate + Iminoglycine + Thiocarboxy-[ThiS protein] <-> 2-[(2R,5Z)-2-Carboxy-4-methylthiazol-5(2H)-ylidene]ethyl phosphate + 2 Water + proton + [ThiS protein] in the cytosol. Thiazole synthase, encoded by 1053248.3.231.peg.
- Glycine + Water + O2 -> glyoxylate + Hydrogen peroxide + Ammonium in the cytosol. Glycine oxidase (EC 1.4.3.19, 1.4.3.3), encoded by WP_002188359.1 or IKO_RS01265.
- Adenylyl-[ThiS protein] + S-sulfanylcysteine-[IscS protein] + Nicotinamide adenine dinucleotide phosphate - reduced <-> AMP + HS-[IscS protein] + Nicotinamide adenine dinucleotide phosphate + Thiocarboxy-[ThiS protein] in the cytosol. tRNA uracil 4-sulfurtransferase, encoded by 1053248.3.3988_21.peg.
- ATP + L-cysteine + 1-deoxy-D-xylulose 5-phosphate + L-tyrosine -> 4-Hydroxy-benzyl alcohol + 4-Methyl-5-(2-phosphoethyl)-thiazole + L-alanine + AMP + Carbon dioxide + Water + proton + Diphosphate in the cytosol. thiazole phosphate synthesis, encoded by IKO_RS01275 and (WP_002015930.1 or IKO_RS18330 or IKO_RS18165 or WP_002190770.1 or WP_002129219.1) and IKO_RS01270 and unknown genes and IKO_RS01280. MetaNetX MNXR69971.
- ATP + Thiamin -> AMP + proton + Thiamine diphosphate in the cytosol. Thiamin Pyrophosphokinase (Ec 2.7.6.2), encoded by IKO_RS15470. KEGG R00619; MetaNetX MNXR104886.
- Water + Thiamin -> 4-Amino-5-hydroxymethyl-2-methylpyrimidine + 4-Methyl-5-(2-hydroxyethyl)-thiazole + proton in the cytosol. thiaminase (EC 3.5.99.2), encoded by IKO_RS10320 or (IKO_RS16460 or WP_002138177.1). MetaNetX MNXR5106.
- 4-Methyl-5-(2-hydroxyethyl)-thiazole + ATP -> 4-Methyl-5-(2-phosphoethyl)-thiazole + ADP + proton in the cytosol. hydroxyethylthiazole kinase (EC 2.7.1.50), encoded by WP_002191810.1 or IKO_RS27180. MetaNetX MNXR2946.